A KEGG organism pathway
Organism: Methylobacterium sp. NMS14P (Prokaryotes > Bacteria > Alphaproteobacteria > Methylobacterium)
Projected from a reference pathway through KEGG orthologs, so not all of it need apply to this organism.
Only part of this genome's gene assignments is listed here.

Reaction sequence 1 (genes listed for only part of it)
Step 1: Catechol => cis,cis-Muconate. Reaction R00817.
Step 2: cis,cis-Muconate => (S)-5-Oxo-2,5-dihydrofuran-2-acetate. Reaction R06989.
Step 3: (S)-5-Oxo-2,5-dihydrofuran-2-acetate <=> 2-Oxo-2,3-dihydrofuran-5-acetate (R06990, EC 5.3.3.4). Catalysed by muconolactone D-isomerase: catC (LOK46_01705).
Step 4: 2-Oxo-2,3-dihydrofuran-5-acetate => 3-Oxoadipate. 2-Oxo-2,3-dihydrofuran-5-acetate + H2O <=> 3-Oxoadipate (R02991, EC 3.1.1.24). Catalysed by 3-oxoadipate enol-lactonase: pcaD (LOK46_19100).

Further reactions
  trans-Cinnamate => cis-3-(3-Carboxyethenyl)-3,5-cyclohexadiene-1,2-diol. trans-Cinnamate + Oxygen + NADH + H+ <=> cis-3-(3-Carboxyethenyl)-3,5-cyclohexadiene-1,2-diol + NAD+ (R06783, EC 1.14.12.19). Catalysed by 3-phenylpropionate/trans-cinnamate dioxygenase ferredoxin reductase component: LOK46_01110.
  Phenylpropanoate => cis-3-(Carboxy-ethyl)-3,5-cyclo-hexadiene-1,2-diol. Phenylpropanoate + Oxygen + NADH + H+ <=> cis-3-(Carboxy-ethyl)-3,5-cyclo-hexadiene-1,2-diol + NAD+ (R06782, EC 1.14.12.19). Catalysed by 3-phenylpropionate/trans-cinnamate dioxygenase ferredoxin reductase component: LOK46_01110.

The pathway described above: Degradation of aromatic compounds - Methylobacterium sp. NMS14P
KEGG pathway mens01220
Class: Pathway map
